AGORA 1.03 Lactobacillus reuteri MM4-1A: Exchange/demand reaction
Organism: Lactobacillus reuteri MM4-1A
136 reactions and 113 genes.

reaction | equation | compartment | EC | gene rule | PMID
Demand for ATP, Cytosolic | ATP + H2O → ADP + H+ + phosphate | cytosol | - | - | -
DNA replication | → DNA replication | cytosol | - | 548485.3.peg.1040 and 548485.3.peg.1132 and 548485.3.peg.1139 and 548485.3.peg.1144 and 548485.3.peg.1145 and 548485.3.peg.1154 and 548485.3.peg.1168 and 548485.3.peg.1171 and 548485.3.peg.1172 and 548485.3.peg.1443 and 548485.3.peg.1515 and 548485.3.peg.1530 and 548485.3.peg.1683 and 548485.3.peg.1689 and 548485.3.peg.335 and 548485.3.peg.337 and 548485.3.peg.338 and 548485.3.peg.341 and 548485.3.peg.342 and 548485.3.peg.820 and 548485.3.peg.821 | -
Protein biosynthesis | → Protein biosynthesis | cytosol | - | 548485.3.peg.1 and 548485.3.peg.1041 and 548485.3.peg.1042 and 548485.3.peg.1074 and 548485.3.peg.1081 and 548485.3.peg.1115 and 548485.3.peg.1118 and 548485.3.peg.1130 and 548485.3.peg.1131 and 548485.3.peg.1390 and 548485.3.peg.1397 and 548485.3.peg.1417 and 548485.3.peg.1445 and 548485.3.peg.1446 and 548485.3.peg.1457 and 548485.3.peg.1468 and 548485.3.peg.1469 and 548485.3.peg.1476 and 548485.3.peg.1485 and 548485.3.peg.1496 and 548485.3.peg.1498 and 548485.3.peg.1516 and 548485.3.peg.1523 and 548485.3.peg.1534 and 548485.3.peg.1539 and 548485.3.peg.1572 and 548485.3.peg.1597 and 548485.3.peg.1701 and 548485.3.peg.1702 and 548485.3.peg.1706 and 548485.3.peg.1710 and 548485.3.peg.1713 and 548485.3.peg.1839 and 548485.3.peg.1844 and 548485.3.peg.247 and 548485.3.peg.332 and 548485.3.peg.334 and 548485.3.peg.336 and 548485.3.peg.343 and 548485.3.peg.399 and 548485.3.peg.425 and 548485.3.peg.442 and 548485.3.peg.459 and 548485.3.peg.498 and 548485.3.peg.502 and 548485.3.peg.531 and 548485.3.peg.777 and 548485.3.peg.778 and 548485.3.peg.781 and 548485.3.peg.782 and 548485.3.peg.783 and 548485.3.peg.784 and 548485.3.peg.785 and 548485.3.peg.786 and 548485.3.peg.787 and 548485.3.peg.788 and 548485.3.peg.789 and 548485.3.peg.790 and 548485.3.peg.791 and 548485.3.peg.792 and 548485.3.peg.793 and 548485.3.peg.794 and 548485.3.peg.795 and 548485.3.peg.796 and 548485.3.peg.797 and 548485.3.peg.798 and 548485.3.peg.799 and 548485.3.peg.800 and 548485.3.peg.801 and 548485.3.peg.805 and 548485.3.peg.806 and 548485.3.peg.807 and 548485.3.peg.809 and 548485.3.peg.814 and 548485.3.peg.815 and 548485.3.peg.823 and 548485.3.peg.824 and 548485.3.peg.825 and 548485.3.peg.922 and 548485.3.peg.992 | -
RNA transcription | → RNA transcription | cytosol | - | 548485.3.peg.1084 and 548485.3.peg.1133 and 548485.3.peg.1156 and 548485.3.peg.1529 and 548485.3.peg.1537 and 548485.3.peg.322 and 548485.3.peg.323 and 548485.3.peg.344 and 548485.3.peg.773 and 548485.3.peg.774 and 548485.3.peg.808 and 548485.3.peg.974 | -
Boundary reactions, cytosol, leaves the system: cardiolipin (tetratetradecanoyl, n-C14:0); cardiolipin (tetrahexadecanoyl, n-C16:0); cardiolipin (tetraoctadecanoyl, n-C18:0); cardiolipin (14-methyl-pentadecanoyl, iso-C16).
Boundary reactions, cytosol, both ways: 4,5-dihydroxy-2,3-pentanedione; Produced biomass; 5,6-Dimethylbenzimidazole.
Boundary reactions, extracellular space, both ways: 1,2-Diacyl-sn-glycerol (dioctadecanoyl, n-C18:0); Propane-1,3-diol; meso-2,6-Diaminoheptanedioate; 2-Oxobutanoate; 4-hydroxybenzoate; chenodeoxycholate; acetate; acetaldehyde; Adenine; Adenosylcobalamin; 2-Oxoglutarate; D-alanine; L-alanine; L-alanyl-L-threonine; Allantoin; L-arabinose; L-argininium(1+); Arsenobetaine; L-asparagine; Biotin; calcium(2+); Cob(I)alamin; Cadmium; L-cysteinylglycine; Cholate; Chloride; carbon dioxide; Co2+; cytosine; crotonobetaine; Cu2+; L-cysteine; Cytidine; 2-deoxyadenosine; laurate; Dextrin; glycochenodeoxycholate; Deoxyguanosine; Diacetyl; 2-deoxy-D-ribose; ethanol; Fe2+; Fe3+; Folate; D-Galactose; galactitol; gamma-butyrobetaine; glycocholate; D-glucose; D-gluconate; L-glutamine; L-glutamate(1-); Glycine; glycine betaine; Glycerol; Guanine; proton; Hydrogen; Water; Hexadecanoate (n-C16:0); Hg2+; L-histidine; Hypoxanthine; L-isoleucine; indole-3-acetate; Inosine; potassium; (R)-lactate; (S)-lactate; L-leucine; L-lysinium(1+); (S)-malate(2-); Maltose; mannotriose (beta-1,4); Melibiose; D-Methionine; L-methionine; L-methionine-R-sulfoxide; L-Methionine Sulfoxide; magnesium; Mn2+; Menaquinone 8; Sodium; Nicotinate; Ammonium; NMN; Nitrite; Nitrate; O2; octadecanoate (n-C18:0); octadecenoate (n-C18:1); Ornithine; Lead; Protoheme; hydrogenphosphate; (R)-Pantothenate; L-proline; Putrescine; Raffinose; D-ribose; Riboflavin; D-serine; L-serine; Siroheme; sulfate; Spermidine; Stachyose; Succinate; Sucrose; Taurine; taurocholate; taurochenodeoxycholate; Thiamin; L-threonine; Thymidine; L-tryptophan; tetradecanoate (n-C14:0); L-tyrosine; uracil; Urea; Uridine; L-valine; Xanthine; aldehydo-D-xylose; Zinc.

Genes: 548485.3.peg.1040, 548485.3.peg.1132, 548485.3.peg.1139, 548485.3.peg.1144, 548485.3.peg.1145, 548485.3.peg.1154, 548485.3.peg.1168, 548485.3.peg.1171, 548485.3.peg.1172, 548485.3.peg.1443, 548485.3.peg.1515, 548485.3.peg.1530, 548485.3.peg.1683, 548485.3.peg.1689, 548485.3.peg.335, 548485.3.peg.337, 548485.3.peg.338, 548485.3.peg.341, 548485.3.peg.342, 548485.3.peg.820, 548485.3.peg.821, 548485.3.peg.1, 548485.3.peg.1041, 548485.3.peg.1042, 548485.3.peg.1074, 548485.3.peg.1081, 548485.3.peg.1115, 548485.3.peg.1118, 548485.3.peg.1130, 548485.3.peg.1131, 548485.3.peg.1390, 548485.3.peg.1397, 548485.3.peg.1417, 548485.3.peg.1445, 548485.3.peg.1446, 548485.3.peg.1457, 548485.3.peg.1468, 548485.3.peg.1469, 548485.3.peg.1476, 548485.3.peg.1485, 548485.3.peg.1496, 548485.3.peg.1498, 548485.3.peg.1516, 548485.3.peg.1523, 548485.3.peg.1534, 548485.3.peg.1539, 548485.3.peg.1572, 548485.3.peg.1597, 548485.3.peg.1701, 548485.3.peg.1702, 548485.3.peg.1706, 548485.3.peg.1710, 548485.3.peg.1713, 548485.3.peg.1839, 548485.3.peg.1844, 548485.3.peg.247, 548485.3.peg.332, 548485.3.peg.334, 548485.3.peg.336, 548485.3.peg.343, 548485.3.peg.399, 548485.3.peg.425, 548485.3.peg.442, 548485.3.peg.459, 548485.3.peg.498, 548485.3.peg.502, 548485.3.peg.531, 548485.3.peg.777, 548485.3.peg.778, 548485.3.peg.781, 548485.3.peg.782, 548485.3.peg.783, 548485.3.peg.784, 548485.3.peg.785, 548485.3.peg.786, 548485.3.peg.787, 548485.3.peg.788, 548485.3.peg.789, 548485.3.peg.790, 548485.3.peg.791, 548485.3.peg.792, 548485.3.peg.793, 548485.3.peg.794, 548485.3.peg.795, 548485.3.peg.796, 548485.3.peg.797, 548485.3.peg.798, 548485.3.peg.799, 548485.3.peg.800, 548485.3.peg.801, 548485.3.peg.805, 548485.3.peg.806, 548485.3.peg.807, 548485.3.peg.809, 548485.3.peg.814, 548485.3.peg.815, 548485.3.peg.823, 548485.3.peg.824, 548485.3.peg.825, 548485.3.peg.922, 548485.3.peg.992, 548485.3.peg.1084, 548485.3.peg.1133, 548485.3.peg.1156, 548485.3.peg.1529, 548485.3.peg.1537, 548485.3.peg.322, 548485.3.peg.323, 548485.3.peg.344, 548485.3.peg.773, 548485.3.peg.774, 548485.3.peg.808, 548485.3.peg.974